Pathway: Biosynthesis of cofactors - Ralstonia pseudosolanacearum RS 476 (part 2 of 2)
KEGG pathway rpu01240
Organism: Ralstonia pseudosolanacearum RS 476 (Prokaryotes > Bacteria > Betaproteobacteria > Ralstonia)
The steps and any description are KEGG's general ones. This genome's genes are matched to them by orthology.
Only part of this genome's gene assignments is listed here.

## Cobalamin biosynthesis, anaerobic, uroporphyrinogen III => sirohydrochlorin => cobyrinate a,c-diamide (module M00924, partly present)
Step 8: Cobalt-precorrin 5B => Cobalt-precorrin 6. Cobalt-precorrin 5B + S-Adenosyl-L-methionine <=> Cobalt-precorrin 6 + S-Adenosyl-L-homocysteine (R07773, EC 2.1.1.195). Catalysed by cobalt-precorrin-5B (C1)-methyltransferase: cbiD (CDC45_20725).
Step 9: Cobalt-precorrin 6 => Cobalt-dihydro-precorrin 6. Reaction R05812.
Step 10: Cobalt-dihydro-precorrin 6 => Cobalt-precorrin 7. Reaction R07774.
Step 11: Cobalt-precorrin 7 => Cobalt-precorrin 8. Cobalt-precorrin 7 + S-Adenosyl-L-methionine <=> Cobalt-precorrin 8 + S-Adenosyl-L-homocysteine (R07775, EC 2.1.1.289). Catalysed by cobalt-precorrin-7 (C5)-methyltransferase: cbiE (CDC45_20735).
Step 12: Cobalt-precorrin 8 <=> Cobyrinate (R05814, EC 5.4.99.60). Catalysed by precorrin-8X/cobalt-precorrin-8 methylmutase: CDC45_20730.
Step 13: Cobyrinate => Cob(II)yrinate a,c diamide. Cobyrinate + 2 L-Glutamine + 2 ATP + 2 H2O <=> Cob(II)yrinate a,c diamide + 2 L-Glutamate + 2 ADP + 2 Orthophosphate (R05815, EC 6.3.5.11). Catalysed by cobyrinic acid a,c-diamide synthase: CDC45_20690.

## Riboflavin biosynthesis, plants and bacteria, GTP => riboflavin/FMN/FAD (module M00125, partly present)
Step 1: GTP => 2,5-Diamino-6-(5-phospho-D-ribosylamino)pyrimidin-4(3H)-one. GTP + 4 H2O <=> Formate + 2,5-Diamino-6-(5-phospho-D-ribosylamino)pyrimidin-4(3H)-one + 2 Orthophosphate (R00425, EC 3.5.4.25). Catalysed by 3,4-dihydroxy 2-butanone 4-phosphate synthase / GTP cyclohydrolase II: ribB (CDC45_03695).
Step 2: 2,5-Diamino-6-(5-phospho-D-ribosylamino)pyrimidin-4(3H)-one => 5-Amino-6-(5'-phosphoribosylamino)uracil. 2,5-Diamino-6-(5-phospho-D-ribosylamino)pyrimidin-4(3H)-one + H2O <=> 5-Amino-6-(5'-phosphoribosylamino)uracil + Ammonia (R03459, EC 3.5.4.26). Catalysed by diaminohydroxyphosphoribosylaminopyrimidine deaminase / 5-amino-6-(5-phosphoribosylamino)uracil reductase: ribD (CDC45_03705).
Step 3: 5-Amino-6-(5'-phosphoribosylamino)uracil => 5-Amino-6-(5'-phospho-D-ribitylamino)uracil. 5-Amino-6-(5'-phospho-D-ribitylamino)uracil + NADP+ <=> 5-Amino-6-(5'-phosphoribosylamino)uracil + NADPH + H+ (R03458, EC 1.1.1.193). Catalysed by diaminohydroxyphosphoribosylaminopyrimidine deaminase / 5-amino-6-(5-phosphoribosylamino)uracil reductase: ribD.
Step 4: 5-Amino-6-(5'-phospho-D-ribitylamino)uracil => 5-Amino-6-(1-D-ribitylamino)uracil. Reaction R07280.
Step 5: New starting compound: D-Ribulose 5-phosphate => L-3,4-Dihydroxybutan-2-one 4-phosphate. D-Ribulose 5-phosphate <=> L-3,4-Dihydroxybutan-2-one 4-phosphate + Formate (R07281, EC 4.1.99.12). Catalysed by 3,4-dihydroxy 2-butanone 4-phosphate synthase: ribB (CDC45_23610); 3,4-dihydroxy 2-butanone 4-phosphate synthase / GTP cyclohydrolase II: ribB.
Step 6: 5-Amino-6-(1-D-ribitylamino)uracil + L-3,4-Dihydroxybutan-2-one 4-phosphate => 6,7-Dimethyl-8-(D-ribityl)lumazine. 5-Amino-6-(1-D-ribitylamino)uracil + L-3,4-Dihydroxybutan-2-one 4-phosphate <=> 6,7-Dimethyl-8-(D-ribityl)lumazine + 2 H2O + Orthophosphate (R04457, EC 2.5.1.78). Catalysed by 6,7-dimethyl-8-ribityllumazine synthase: CDC45_03690.
Step 7: 6,7-Dimethyl-8-(D-ribityl)lumazine => Riboflavin. 2 6,7-Dimethyl-8-(D-ribityl)lumazine <=> Riboflavin + 5-Amino-6-(1-D-ribitylamino)uracil (R00066, EC 2.5.1.9). Catalysed by riboflavin synthase: CDC45_03700.
Step 8: Riboflavin => FMN. ATP + Riboflavin <=> ADP + FMN (R00549, EC 2.7.1.26). Catalysed by riboflavin kinase / FMN adenylyltransferase: ribF (CDC45_12510).
Step 9: FMN => FAD. ATP + FMN <=> Diphosphate + FAD (R00161, EC 2.7.7.2). Catalysed by riboflavin kinase / FMN adenylyltransferase: ribF.

## Ubiquinone biosynthesis, prokaryotes, chorismate (+ polyprenyl-PP) => ubiquinol (module M00117, partly present)
Step 1: Chorismate <=> 4-Hydroxybenzoate. 4-Hydroxybenzoate + Pyruvate <=> Chorismate (R01302, EC 4.1.3.40). Catalysed by chorismate lyase: CDC45_14150.
Step 2: 4-Hydroxybenzoate + all-trans-Polyprenyl diphosphate => 4-Hydroxy-3-polyprenylbenzoate. all-trans-Polyprenyl diphosphate + 4-Hydroxybenzoate <=> 4-Hydroxy-3-polyprenylbenzoate + Diphosphate (R05000, EC 2.5.1.39). Catalysed by 4-hydroxybenzoate polyprenyltransferase: CDC45_13665.
Step 3: 4-Hydroxy-3-polyprenylbenzoate => 2-Polyprenylphenol. 2-Polyprenylphenol + CO2 <=> 4-Hydroxy-3-polyprenylbenzoate (R04985, EC 4.1.1.98). Catalysed by 4-hydroxy-3-polyprenylbenzoate decarboxylase: CDC45_03670; flavin prenyltransferase: CDC45_14815.
Step 4: 2-Polyprenylphenol => 2-Polyprenyl-6-hydroxyphenol. Reaction R08768.
Step 5: 2-Polyprenyl-6-hydroxyphenol => 2-Polyprenyl-6-methoxyphenol. 2-Polyprenyl-6-hydroxyphenol + S-Adenosyl-L-methionine <=> 2-Polyprenyl-6-methoxyphenol + S-Adenosyl-L-homocysteine (R08769, EC 2.1.1.222). Catalysed by 2-polyprenyl-6-hydroxyphenyl methylase / 3-demethylubiquinone-9 3-methyltransferase: CDC45_04615.
Step 6: 2-Polyprenyl-6-methoxyphenol => 2-Methoxy-6-all-trans-polyprenyl-1,4-benzoquinol. Reaction R12658.
Step 7: 2-Methoxy-6-all-trans-polyprenyl-1,4-benzoquinol => 5-Methoxy-2-methyl-3-(all-trans-polyprenyl)benzene-1,4-diol. S-Adenosyl-L-methionine + 2-Methoxy-6-all-trans-polyprenyl-1,4-benzoquinol <=> S-Adenosyl-L-homocysteine + 5-Methoxy-2-methyl-3-(all-trans-polyprenyl)benzene-1,4-diol (R09737, EC 2.1.1.201). Catalysed by demethylmenaquinone methyltransferase / 2-methoxy-6-polyprenyl-1,4-benzoquinol methylase: CDC45_02350.
Step 8: 5-Methoxy-2-methyl-3-(all-trans-polyprenyl)benzene-1,4-diol => 3-Demethylubiquinol. 5-Methoxy-2-methyl-3-(all-trans-polyprenyl)benzene-1,4-diol + Reduced acceptor + Oxygen <=> 3-Demethylubiquinol + Acceptor + H2O (R12067, EC 1.14.99.60). Catalysed by 3-demethoxyubiquinol 3-hydroxylase: CDC45_14530.
Step 9: 3-Demethylubiquinol => Ubiquinol. S-Adenosyl-L-methionine + 3-Demethylubiquinol <=> S-Adenosyl-L-homocysteine + Ubiquinol (R12657, EC 2.1.1.64). Catalysed by 2-polyprenyl-6-hydroxyphenyl methylase / 3-demethylubiquinone-9 3-methyltransferase: CDC45_04615.

## De novo pyrimidine biosynthesis, glutamine (+ PRPP) => UMP (module M00051, partly present)
Step 1: L-Glutamine => Carbamoyl phosphate. 2 ATP + L-Glutamine + HCO3- + H2O <=> 2 ADP + Orthophosphate + L-Glutamate + Carbamoyl phosphate (R00575, EC 6.3.5.5). Catalysed by carbamoyl-phosphate synthase large subunit: carB (CDC45_07805); carbamoyl-phosphate synthase small subunit: CDC45_07795.
Step 2: Carbamoyl phosphate => N-Carbamoyl-L-aspartate. Carbamoyl phosphate + L-Aspartate <=> Orthophosphate + N-Carbamoyl-L-aspartate (R01397, EC 2.1.3.2). Catalysed by aspartate carbamoyltransferase catalytic subunit: CDC45_03510.
Step 3: N-Carbamoyl-L-aspartate => (S)-Dihydroorotate. (S)-Dihydroorotate + H2O <=> N-Carbamoyl-L-aspartate (R01993, EC 3.5.2.3). Catalysed by dihydroorotase: CDC45_02500, CDC45_03515.
Step 4: (S)-Dihydroorotate => Orotate. (S)-Dihydroorotate + Quinone <=> Orotate + Hydroquinone (R01868, EC 1.3.5.2). Catalysed by dihydroorotate dehydrogenase: CDC45_08345.
Step 5: Orotate + 5-Phospho-alpha-D-ribose 1-diphosphate => Orotidine 5'-phosphate. Orotidine 5'-phosphate + Diphosphate <=> Orotate + 5-Phospho-alpha-D-ribose 1-diphosphate (R01870, EC 2.4.2.10). Catalysed by orotate phosphoribosyltransferase: CDC45_00705.
Step 6: Orotidine 5'-phosphate => UMP. Orotidine 5'-phosphate <=> UMP + CO2 (R00965, EC 4.1.1.23). Catalysed by orotidine-5'-phosphate decarboxylase: pyrF (CDC45_14115).

## NAD biosynthesis, tryptophan => quinolinate => NAD (module M00912, partly present)
Step 1: L-Tryptophan => L-Formylkynurenine. L-Tryptophan + Oxygen <=> L-Formylkynurenine (R00678, EC 1.13.11.11). Catalysed by tryptophan 2,3-dioxygenase: kynA (CDC45_03925), CDC45_21090.
Step 2: L-Formylkynurenine => L-Kynurenine. L-Formylkynurenine + H2O <=> Formate + L-Kynurenine (R01959, EC 3.5.1.9). Catalysed by arylformamidase: kynB (CDC45_03935).
Step 3: L-Kynurenine => 3-Hydroxy-L-kynurenine. Reaction R01960.
Step 4: 3-Hydroxy-L-kynurenine => 3-Hydroxyanthranilate. 3-Hydroxy-L-kynurenine + H2O <=> 3-Hydroxyanthranilate + L-Alanine (R02668, EC 3.7.1.3). Catalysed by kynureninase: kynU (CDC45_03930).
Step 5: 3-Hydroxyanthranilate => 2-Amino-3-carboxymuconate semialdehyde. Reaction R02665.
Step 6: 2-Amino-3-carboxymuconate semialdehyde => Quinolinate. Quinolinate + H2O <=> 2-Amino-3-carboxymuconate semialdehyde (R04293). Non-enzymatic.
Step 7: Quinolinate => Nicotinate D-ribonucleotide. Reaction R03348 (CDC45_12465), as in step 3 of module M00115.
Step 8: Nicotinate D-ribonucleotide => Deamino-NAD+. Reaction R03005 (CDC45_11190), as in step 4 of module M00115.
Step 9: Deamino-NAD+ => NAD+. Reaction R00257 (CDC45_11955), as in step 5 of module M00115.

## Thiamine biosynthesis, prokaryotes, AIR (+ DXP/glycine) => TMP/TPP (module M00895, partly present)
Step 1: Sulfur-carrier protein => Adenylyl-[sulfur-carrier protein]. Reaction R07459.
Step 2: Adenylyl-[sulfur-carrier protein] => Thiocarboxy-[sulfur-carrier protein]. Reaction R07461.
Step 3: New starting compound: Glycine => Iminoglycine. Glycine + Oxygen <=> Iminoglycine + Hydrogen peroxide (R07463, EC 1.4.3.19). Catalysed by glycine oxidase: CDC45_00570.
Step 4: 1-Deoxy-D-xylulose 5-phosphate + Iminoglycine + Thiocarboxy-[sulfur-carrier protein] => 2-[(2R,5Z)-2-Carboxy-4-methylthiazol-5(2H)-ylidene]ethyl phosphate. 1-Deoxy-D-xylulose 5-phosphate + Iminoglycine + Thiocarboxy-[sulfur-carrier protein] <=> 2-[(2R,5Z)-2-Carboxy-4-methylthiazol-5(2H)-ylidene]ethyl phosphate + Sulfur-carrier protein + 2 H2O (R10247, EC 2.8.1.10). Catalysed by thiazole synthase: CDC45_00555.
Step 5: 2-[(2R,5Z)-2-Carboxy-4-methylthiazol-5(2H)-ylidene]ethyl phosphate => 2-(2-Carboxy-4-methylthiazol-5-yl)ethyl phosphate. Reaction R09977.
Step 6: New starting compound: Aminoimidazole ribotide => 4-Amino-2-methyl-5-(phosphooxymethyl)pyrimidine. Aminoimidazole ribotide + S-Adenosyl-L-methionine <=> 4-Amino-2-methyl-5-(phosphooxymethyl)pyrimidine + 5'-Deoxyadenosine + L-Methionine + Formate + CO (R03472, EC 4.1.99.17). Catalysed by phosphomethylpyrimidine synthase: CDC45_00575.
Step 7: 4-Amino-2-methyl-5-(phosphooxymethyl)pyrimidine => 4-Amino-5-hydroxymethyl-2-methylpyrimidine diphosphate. ATP + 4-Amino-2-methyl-5-(phosphooxymethyl)pyrimidine <=> ADP + 4-Amino-5-hydroxymethyl-2-methylpyrimidine diphosphate (R04509, EC 2.7.4.7). Catalysed by hydroxymethylpyrimidine/phosphomethylpyrimidine kinase: thiD (CDC45_00510).
Step 8: 4-Amino-5-hydroxymethyl-2-methylpyrimidine diphosphate + 2-(2-Carboxy-4-methylthiazol-5-yl)ethyl phosphate => Thiamin monophosphate. 4-Amino-5-hydroxymethyl-2-methylpyrimidine diphosphate + 2-(2-Carboxy-4-methylthiazol-5-yl)ethyl phosphate <=> Thiamin monophosphate + Diphosphate + CO2 (R10712, EC 2.5.1.3). Catalysed by thiamine-phosphate pyrophosphorylase: CDC45_00550.
Step 9: Thiamin monophosphate => Thiamin diphosphate. ATP + Thiamin monophosphate <=> ADP + Thiamin diphosphate (R00617, EC 2.7.4.16). Catalysed by thiamine-monophosphate kinase: thiL (CDC45_14095).

## Pyridoxal phosphate biosynthesis, erythrose-4P => pyridoxal-P (module M00124, partly present)
Step 1: D-Erythrose 4-phosphate <=> 4-Phospho-D-erythronate. Reaction R01825.
Step 2: 4-Phospho-D-erythronate <=> 2-Oxo-3-hydroxy-4-phosphobutanoate. Reaction R04210.
Step 3: 2-Oxo-3-hydroxy-4-phosphobutanoate <=> O-Phospho-4-hydroxy-L-threonine. O-Phospho-4-hydroxy-L-threonine + 2-Oxoglutarate <=> 2-Oxo-3-hydroxy-4-phosphobutanoate + L-Glutamate (R05085, EC 2.6.1.52). Catalysed by phosphoserine aminotransferase: CDC45_04640.
Step 4: O-Phospho-4-hydroxy-L-threonine => 2-Amino-3-oxo-4-phosphonooxybutyrate. O-Phospho-4-hydroxy-L-threonine + NAD+ <=> 2-Amino-3-oxo-4-phosphonooxybutyrate + NADH + H+ (R05681, EC 1.1.1.262). Catalysed by 4-hydroxythreonine-4-phosphate dehydrogenase: CDC45_02665.
Step 5: 2-Amino-3-oxo-4-phosphonooxybutyrate => 3-Amino-2-oxopropyl phosphate. 2-Amino-3-oxo-4-phosphonooxybutyrate <=> 3-Amino-2-oxopropyl phosphate + CO2 (R07406, EC 1.1.1.262). Catalysed by 4-hydroxythreonine-4-phosphate dehydrogenase: CDC45_02665.
Step 6: 3-Amino-2-oxopropyl phosphate => Pyridoxine phosphate. 3-Amino-2-oxopropyl phosphate + 1-Deoxy-D-xylulose 5-phosphate <=> Pyridoxine phosphate + Orthophosphate + 2 H2O (R05838, EC 2.6.99.2). Catalysed by pyridoxine 5-phosphate synthase: CDC45_05450.
Step 7: Pyridoxine phosphate => Pyridoxal phosphate. Pyridoxine phosphate + Oxygen <=> Hydrogen peroxide + Pyridoxal phosphate (R00278, EC 1.4.3.5). Catalysed by pyridoxamine 5'-phosphate oxidase: pdxH (CDC45_03970), pdxH (CDC45_21010).

## C1-unit interconversion, prokaryotes (module M00140, partly present)
Step 1: Tetrahydrofolate => 5,10-Methylenetetrahydrofolate. 5,10-Methylenetetrahydrofolate + Glycine + H2O <=> Tetrahydrofolate + L-Serine (R00945, EC 2.1.2.1). Catalysed by glycine hydroxymethyltransferase: glyA (CDC45_03775), glyA (CDC45_17855).
Step 2: 5,10-Methylenetetrahydrofolate <=> 5,10-Methenyltetrahydrofolate. 5,10-Methylenetetrahydrofolate + NADP+ <=> 5,10-Methenyltetrahydrofolate + NADPH (R01220, EC 1.5.1.5). Catalysed by methylenetetrahydrofolate dehydrogenase (NADP+) / methenyltetrahydrofolate cyclohydrolase: CDC45_08220.
Step 3: 5,10-Methenyltetrahydrofolate <=> 10-Formyltetrahydrofolate. 5,10-Methenyltetrahydrofolate + H2O <=> 10-Formyltetrahydrofolate + H+ (R01655, EC 3.5.4.9). Catalysed by methylenetetrahydrofolate dehydrogenase (NADP+) / methenyltetrahydrofolate cyclohydrolase: CDC45_08220.
Step 4: 10-Formyltetrahydrofolate => Tetrahydrofolate. Reaction R00943.

## Further reactions
Precorrin 2 => Precorrin 3A. S-Adenosyl-L-methionine + Precorrin 2 <=> S-Adenosyl-L-homocysteine + Precorrin 3A + H+ (R03948, EC 2.1.1.130). Catalysed by precorrin-2/cobalt-factor-2 C20-methyltransferase: cobI.
Precorrin 4 => Precorrin 5. S-Adenosyl-L-methionine + Precorrin 4 <=> S-Adenosyl-L-homocysteine + Precorrin 5 (R05181, EC 2.1.1.133). Catalysed by precorrin-4/cobalt-precorrin-4 C11-methyltransferase: cobM.
Precorrin 8X <=> Hydrogenobyrinate (R05177, EC 5.4.99.61). Catalysed by precorrin-8X/cobalt-precorrin-8 methylmutase: CDC45_20730.
Hydrogenobyrinate => Hydrogenobyrinate a,c diamide. Hydrogenobyrinate + 2 L-Glutamine + 2 ATP + 2 H2O <=> Hydrogenobyrinate a,c diamide + 2 Orthophosphate + 2 L-Glutamate + 2 ADP (R05224, EC 6.3.5.9). Catalysed by cobyrinic acid a,c-diamide synthase: CDC45_20690.
Hydrogenobyrinate a,c diamide => Cob(II)yrinate a,c diamide. Hydrogenobyrinate a,c diamide + Cobalt ion + ATP + H2O <=> Cob(II)yrinate a,c diamide + Orthophosphate + ADP + H+ (R05227, EC 6.6.1.2). Catalysed by cobaltochelatase CobN: CDC45_20750.
Demethylmenaquinol => Menaquinol. Demethylmenaquinol + S-Adenosyl-L-methionine <=> Menaquinol + S-Adenosyl-L-homocysteine (R09736, EC 2.1.1.163). Catalysed by demethylmenaquinone methyltransferase / 2-methoxy-6-polyprenyl-1,4-benzoquinol methylase: CDC45_02350.
Coproporphyrin III => Fe-coproporphyrin III. Fe-coproporphyrin III + 2 H+ <=> Coproporphyrin III + Fe2+ (R11329, EC 4.99.1.9). Catalysed by protoporphyrin/coproporphyrin ferrochelatase: CDC45_13450.
D-Glucose 1-phosphate => UDP-glucose. UTP + D-Glucose 1-phosphate <=> Diphosphate + UDP-glucose (R00289, EC 2.7.7.9). Catalysed by UTP--glucose-1-phosphate uridylyltransferase: galU (CDC45_11415), galU (CDC45_17610).
UDP-glucose => UDP-glucuronate. UDP-glucose + H2O + 2 NAD+ <=> UDP-glucuronate + 2 NADH + 2 H+ (R00286, EC 1.1.1.22). Catalysed by UDPglucose 6-dehydrogenase: CDC45_04690.
L-Gulonate => L-Gulono-1,4-lactone. L-Gulono-1,4-lactone + H2O <=> L-Gulonate (R02933, EC 3.1.1.17). Catalysed by gluconolactonase: CDC45_21730.
Thiamin monophosphate => Thiamine. Thiamin monophosphate + H2O <=> Thiamine + Orthophosphate (R02135, EC 3.1.3.1). Catalysed by alkaline phosphatase: CDC45_00495, CDC45_00500.
(2R)-O-Phospho-3-sulfolactate => (2R)-3-Sulfolactate. (2R)-O-Phospho-3-sulfolactate + H2O <=> (2R)-3-Sulfolactate + Orthophosphate (R05789, EC 3.1.3.71). Catalysed by 2-phosphosulfolactate phosphatase: CDC45_06560.
3-Aminopropanal => beta-Alanine. 3-Aminopropanal + NAD+ + H2O <=> beta-Alanine + NADH + H+ (R00904, EC 1.2.1.3). Catalysed by aldehyde dehydrogenase (NAD+): CDC45_07510, CDC45_11975.
8-Amino-7-(carboxyamino)nonanoate => Dethiobiotin. 8-Amino-7-(carboxyamino)nonanoate + ATP <=> Dethiobiotin + ADP + Orthophosphate (R12934, EC 6.3.3.3). Catalysed by dethiobiotin synthetase: bioD.
Chorismate => 4-Amino-4-deoxychorismate. Chorismate + L-Glutamine <=> 4-Amino-4-deoxychorismate + L-Glutamate (R01716, EC 2.6.1.85). Catalysed by para-aminobenzoate synthetase / 4-amino-4-deoxychorismate lyase: CDC45_13405.
4-Amino-4-deoxychorismate => 4-Aminobenzoate. 4-Amino-4-deoxychorismate <=> 4-Aminobenzoate + Pyruvate (R05553, EC 4.1.3.38). Catalysed by para-aminobenzoate synthetase / 4-amino-4-deoxychorismate lyase: CDC45_13405.
Phylloquinone => Phylloquinol. Phylloquinone + NADH + H+ <=> Phylloquinol + NAD+ (R03816, EC 1.6.5.2). Catalysed by NAD(P)H dehydrogenase (quinone): CDC45_03275, wrbA (CDC45_08025), CDC45_11260; NAD(P)H dehydrogenase (quinone): CDC45_21835.
Heme => Heme O. Heme + H2O + trans,trans-Farnesyl diphosphate <=> Heme O + Diphosphate (R07411, EC 2.5.1.141). Catalysed by heme o synthase: CDC45_01900.
Heme O => Heme A. Heme O + H2O + 2 Acceptor <=> Heme A + 2 Reduced acceptor (R07412, EC 1.17.99.9). Catalysed by heme a synthase: CDC45_01895.
GTP => 7,8-Dihydroneopterin 3'-triphosphate. GTP + H2O <=> 7,8-Dihydroneopterin 3'-triphosphate + Formate (R00424, EC 3.5.4.16). Catalysed by GTP cyclohydrolase IA: CDC45_07140; GTP cyclohydrolase IB: CDC45_11330.
7,8-Dihydroneopterin 3'-triphosphate => 6-Pyruvoyltetrahydropterin. 7,8-Dihydroneopterin 3'-triphosphate <=> 6-Pyruvoyltetrahydropterin + Triphosphate (R04286, EC 4.2.3.12). Catalysed by 6-pyruvoyltetrahydropterin/6-carboxytetrahydropterin synthase: queD (CDC45_07480).
4-Methyl-5-(2-phosphooxyethyl)thiazole + 4-Amino-5-hydroxymethyl-2-methylpyrimidine diphosphate => Thiamin monophosphate. 4-Amino-5-hydroxymethyl-2-methylpyrimidine diphosphate + 4-Methyl-5-(2-phosphooxyethyl)thiazole <=> Diphosphate + Thiamin monophosphate (R03223, EC 2.5.1.3). Catalysed by thiamine-phosphate pyrophosphorylase: CDC45_00550.
Menaquinone => Menaquinol. Menaquinone + H+ + NADH <=> Menaquinol + NAD+ (R02964, EC 1.6.5.2). Catalysed by NAD(P)H dehydrogenase (quinone): CDC45_03275, wrbA, CDC45_11260; NAD(P)H dehydrogenase (quinone): CDC45_21835.
NAD+ => NADP+. ATP + NAD+ <=> ADP + NADP+ (R00104, EC 2.7.1.23). Catalysed by NAD+ kinase: CDC45_13485.
Dihydrofolate <=> Folate. Dihydrofolate + NAD+ <=> Folate + NADH + H+ (R02235, EC 1.5.1.3). Catalysed by dihydrofolate reductase: CDC45_04855.
Folate => Tetrahydrofolate. Tetrahydrofolate + 2 NAD+ <=> Folate + 2 NADH + 2 H+ (R00937, EC 1.5.1.3). Catalysed by dihydrofolate reductase: CDC45_04855.
Tetrahydrofolate <=> THF-L-glutamate. ATP + Tetrahydrofolate + L-Glutamate <=> ADP + Orthophosphate + THF-L-glutamate (R00942, EC 6.3.2.17). Catalysed by dihydrofolate synthase / folylpolyglutamate synthase: CDC45_10125.
Folate => Tetrahydrofolate. Tetrahydrofolate + 2 NADP+ <=> Folate + 2 NADPH + 2 H+ (R00940, EC 1.5.1.3). Catalysed by dihydrofolate reductase: CDC45_04855.
Dihydrofolate <=> Folate. Dihydrofolate + NADP+ <=> Folate + NADPH + H+ (R02236, EC 1.5.1.3). Catalysed by dihydrofolate reductase: CDC45_04855.
4-Amino-5-hydroxymethyl-2-methylpyrimidine => 4-Amino-2-methyl-5-(phosphooxymethyl)pyrimidine. ATP + 4-Amino-5-hydroxymethyl-2-methylpyrimidine <=> ADP + 4-Amino-2-methyl-5-(phosphooxymethyl)pyrimidine (R03471, EC 2.7.1.49). Catalysed by hydroxymethylpyrimidine/phosphomethylpyrimidine kinase: thiD.
Enzyme N6-(dihydrolipoyl)lysine <=> Enzyme N6-(lipoyl)lysine. Enzyme N6-(dihydrolipoyl)lysine + NAD+ <=> Enzyme N6-(lipoyl)lysine + NADH + H+ (R07618, EC 1.8.1.4). Catalysed by dihydrolipoyl dehydrogenase: lpdA (CDC45_06550), lpdA (CDC45_08255).
L-Methionine => S-Adenosyl-L-methionine. Orthophosphate + Diphosphate + S-Adenosyl-L-methionine <=> ATP + L-Methionine + H2O (R00177, EC 2.5.1.6). Catalysed by S-adenosylmethionine synthetase: CDC45_00680.
Nicotinamide => Nicotinate. Nicotinamide + H2O <=> Nicotinate + Ammonia (R01268, EC 3.5.1.19). Catalysed by nicotinamidase/pyrazinamidase: CDC45_09070.
Nicotinate => Nicotinate D-ribonucleotide. Nicotinate D-ribonucleotide + Diphosphate + ADP + Orthophosphate <=> Nicotinate + 5-Phospho-alpha-D-ribose 1-diphosphate + ATP + H2O + H+ (R01724, EC 6.3.4.21). Catalysed by nicotinate phosphoribosyltransferase: pncB (CDC45_05270).
Cob(I)alamin => Cobamide coenzyme. ATP + Cob(I)alamin <=> Triphosphate + Cobamide coenzyme (R01492, EC 2.5.1.17). Catalysed by cob(I)alamin adenosyltransferase: CDC45_13550; cob(I)alamin adenosyltransferase: cobO.
3-(4-Hydroxyphenyl)pyruvate => Homogentisate. 3-(4-Hydroxyphenyl)pyruvate + Oxygen <=> Homogentisate + CO2 (R02521, EC 1.13.11.27). Catalysed by 4-hydroxyphenylpyruvate dioxygenase: hppD (CDC45_15855), hppD (CDC45_24250), hppD (CDC45_24415).
L-Cysteine => [Enzyme]-S-sulfanylcysteine. [Enzyme]-cysteine + L-Cysteine <=> [Enzyme]-S-sulfanylcysteine + L-Alanine (R07460, EC 2.8.1.7). Catalysed by cysteine desulfurase: CDC45_05210, CDC45_18465.
Reduced FMN => Dimethylbenzimidazole. Reduced FMN + Oxygen <=> Dimethylbenzimidazole + D-Erythrose 4-phosphate + H2O (R09083, EC 1.13.11.79). Catalysed by 5,6-dimethylbenzimidazole synthase: bluB (CDC45_20685).
7,8-Dihydrobiopterin => Tetrahydrobiopterin. Tetrahydrobiopterin + NADP+ <=> 7,8-Dihydrobiopterin + NADPH + H+ (R11765, EC 1.5.1.3). Catalysed by dihydrofolate reductase: CDC45_04855.
THF-polyglutamate <=> THF-polyglutamate. ATP + THF-polyglutamate(n) + L-Glutamate <=> ADP + Orthophosphate + THF-polyglutamate(n+1) (R04241, EC 6.3.2.17). Catalysed by dihydrofolate synthase / folylpolyglutamate synthase: CDC45_10125.

## Modules complete in this genome
Tetrahydrofolate biosynthesis, GTP => THF (M00126)
Adenine ribonucleotide biosynthesis, IMP => ADP,ATP (M00049)
Pyrimidine ribonucleotide biosynthesis, UMP => UDP/UTP,CDP/CTP (M00052)
NAD biosynthesis, aspartate => quinolinate => NAD (M00115)
Glutathione biosynthesis, glutamate => glutathione (M00118)
Pantothenate biosynthesis, valine/L-aspartate => pantothenate (M00119)
Coenzyme A biosynthesis, pantothenate => CoA (M00120)
Heme biosynthesis, plants and bacteria, glutamate => heme (M00121)
Cobalamin biosynthesis, cobyrinate a,c-diamide => cobalamin (M00122)
Biotin biosynthesis, pimeloyl-ACP/CoA => biotin (M00123)
Lipoic acid biosynthesis, plants and bacteria, octanoyl-ACP => dihydrolipoyl-E2/H (M00881)
Molybdenum cofactor biosynthesis, GTP => molybdenum cofactor (M00880)
